# Cardiolipin Biosynthesis CL(i-14:0/22:0/i-22:0/i-24:0) (SMP0253395, PW255163)

Organism: Homo sapiens
Category: Metabolite Pathway / Metabolic

## Description
Cardiolipin (CL) is an important component of the inner mitochondrial membrane where it constitutes about 20% of the total lipid composition. It is essential for the optimal function of numerous enzymes that are involved in mitochondrial energy metabolism (Wikipedia). Cardiolipin biosynthesis occurs mainly in the mitochondria, but there also exists an alternative synthesis route for CDP-diacylglycerol that takes place in the endoplasmic reticulum. This second route may supplement this pathway. All membrane-localized enzymes are coloured dark green in the image. First, dihydroxyacetone phosphate (or glycerone phosphate) from glycolysis is used by the cytosolic enzyme glycerol-3-phosphate dehydrogenase [NAD(+)] to synthesize sn-glycerol 3-phosphate. Second, the mitochondrial outer membrane enzyme glycerol-3-phosphate acyltransferase esterifies an acyl-group to the sn-1 position of sn-glycerol 3-phosphate to form 1-acyl-sn-glycerol 3-phosphate (lysophosphatidic acid or LPA). Third, the enzyme 1-acyl-sn-glycerol-3-phosphate acyltransferase converts LPA into phosphatidic acid (PA or 1,2-diacyl-sn-glycerol 3-phosphate) by esterifying an acyl-group to the sn-2 position of the glycerol backbone. PA is then transferred to the inner mitochondrial membrane to continue cardiolipin synthesis. Fourth, magnesium-dependent phosphatidate cytidylyltransferase catalyzes the conversion of PA into CDP-diacylglycerol. Fifth, CDP-diacylglycerol--glycerol-3-phosphate 3-phosphatidyltransferase synthesizes phosphatidylglycerophosphate (PGP). Sixth, phosphatidylglycerophosphatase and protein-tyrosine phosphatase dephosphorylates PGP to form phosphatidylglycerol (PG). Last, cardiolipin synthase catalyzes the synthesis of cardiolipin by transferring a phosphatidyl group from a second CDP-diacylglycerol to PG. It requires a divalent metal cation cofactor.

## Reactions among these elements
1. Dihydroxyacetone phosphate + NADH => Glycerol 3-phosphate + NAD; enzyme: Glycerol-3-phosphate dehydrogenase [NAD(+)], cytoplasmic (GPD1)
2. Isotetradecanoyl-CoA + Glycerol 3-phosphate => Coenzyme A + LysoPA(i-14:0/0:0); enzyme: Glycerol-3-phosphate acyltransferase (GPAM)

## Proteins
Glycerol-3-phosphate dehydrogenase [NAD(+)], cytoplasmic (GPD1, P21695); 1-Acyl-sn-glycerol-3-phosphate acyltransferase epsilon (AGPAT5, Q9NUQ2); Phosphatidate cytidylyltransferase 2 (CDS2, O95674); CDP-diacylglycerol--glycerol-3-phosphate 3-phosphatidyltransferase, mitochondrial (PGS1, Q32NB8); Phosphatidylglycerophosphatase and protein-tyrosine phosphatase 1 (PTPMT1, Q8WUK0); Cardiolipin synthase (CRLS1, Q9UJA2); Glycerol-3-phosphate acyltransferase

## Genes in the diagram
GPAM

## Metabolites
CDP-DG(i-22:0/i-24:0); Coenzyme A; Cytidine monophosphate; Cytidine triphosphate; Dihydroxyacetone phosphate; Docosanoyl-CoA; Glycerol 3-phosphate; Hydrogen Ion; Isotetradecanoyl-CoA; LysoPA(i-14:0/0:0); NAD; NADH; PG(16:0/16:0); Phosphate; Pyrophosphate; Water

## References
PMID 16678169, PMID 21173190, PMID 22409430, PMID 16460752, PMID 24549054, PMID 7772607, PMID 14702039, PMID 17974005